Pentose phosphate pathway - Bacillus sp. SB49
KEGG pathway basb00030
Organism: Bacillus sp. SB49 (Prokaryotes > Bacteria > Bacilli > Bacillus)
Genes are placed on KEGG's reference pathway by orthology. The organism may not use every step.
Class: Metabolism > Carbohydrate metabolism

[Pentose phosphate pathway (Pentose phosphate cycle) (module M00004, complete in this genome)]
1. beta-D-Glucose 6-phosphate => D-Glucono-1,5-lactone 6-phosphate. beta-D-Glucose 6-phosphate + NADP+ <=> D-Glucono-1,5-lactone 6-phosphate + NADPH + H+ (R02736, EC 1.1.1.363, 1.1.1.49). Catalysed by glucose-6-phosphate 1-dehydrogenase: M662_16710. Alternatively: beta-D-Glucose 6-phosphate + NAD+ <=> D-Glucono-1,5-lactone 6-phosphate + NADH + H+ (R10907, EC 1.1.1.363). Catalysed by glucose-6-phosphate 1-dehydrogenase: M662_16710.
2. D-Glucono-1,5-lactone 6-phosphate => 6-Phospho-D-gluconate. D-Glucono-1,5-lactone 6-phosphate + H2O <=> 6-Phospho-D-gluconate (R02035, EC 3.1.1.31). Catalysed by 6-phosphogluconolactonase: M662_16485.
3. 6-Phospho-D-gluconate => D-Ribulose 5-phosphate. 6-Phospho-D-gluconate + NADP+ <=> D-Ribulose 5-phosphate + CO2 + NADPH + H+ (R01528, EC 1.1.1.44). Catalysed by 6-phosphogluconate dehydrogenase: gndA (M662_16705). Alternatively: 6-Phospho-D-gluconate + NAD+ <=> D-Ribulose 5-phosphate + CO2 + NADH + H+ (R10221, EC 1.1.1.343). Catalysed by 6-phosphogluconate dehydrogenase: gndA.
4. D-Ribulose 5-phosphate <=> D-Xylulose 5-phosphate (R01529, EC 5.1.3.1). Catalysed by ribulose-phosphate 3-epimerase: M662_08900, M662_19175.
5. From the product of step 3: D-Ribulose 5-phosphate <=> D-Ribose 5-phosphate. D-Ribose 5-phosphate <=> D-Ribulose 5-phosphate (R01056, EC 5.3.1.6). Catalysed by ribose 5-phosphate isomerase A: rpiA (M662_02775), rpiA (M662_17945); ribose 5-phosphate isomerase B: rpiB (M662_17330).
6. D-Ribose 5-phosphate + D-Xylulose 5-phosphate <=> Sedoheptulose 7-phosphate + D-Glyceraldehyde 3-phosphate. Sedoheptulose 7-phosphate + D-Glyceraldehyde 3-phosphate <=> D-Ribose 5-phosphate + D-Xylulose 5-phosphate (R01641, EC 2.2.1.1). Catalysed by transketolase: tkt (M662_02490), tkt (M662_09680).
7. Sedoheptulose 7-phosphate + D-Glyceraldehyde 3-phosphate <=> D-Erythrose 4-phosphate + D-Fructose 6-phosphate (R08575, EC 2.2.1.2). Catalysed by transaldolase: fsa (M662_17400).
8. D-Erythrose 4-phosphate + D-Xylulose 5-phosphate <=> D-Fructose 6-phosphate + D-Glyceraldehyde 3-phosphate. D-Fructose 6-phosphate + D-Glyceraldehyde 3-phosphate <=> D-Erythrose 4-phosphate + D-Xylulose 5-phosphate (R01067, EC 2.2.1.1). Catalysed by transketolase: tkt.
9. D-Fructose 6-phosphate <=> alpha-D-Glucose 6-phosphate. alpha-D-Glucose 6-phosphate <=> D-Fructose 6-phosphate (R13199, EC 5.3.1.9). Catalysed by glucose-6-phosphate isomerase: M662_13740.
10. alpha-D-Glucose 6-phosphate <=> beta-D-Glucose 6-phosphate (R02739, EC 5.3.1.9). Catalysed by glucose-6-phosphate isomerase: M662_13740.

[Formaldehyde assimilation, ribulose monophosphate pathway (module M00345, complete in this genome)]
1. D-Ribulose 5-phosphate + Formaldehyde <=> D-arabino-Hex-3-ulose 6-phosphate (R05338, EC 4.1.2.43). Catalysed by 3-hexulose-6-phosphate synthase: M662_10855, hxlA (M662_15985).
2. D-arabino-Hex-3-ulose 6-phosphate <=> D-Fructose 6-phosphate (R05339, EC 5.3.1.27). Catalysed by 6-phospho-3-hexuloisomerase: hxlB (M662_10850), hxlB (M662_15990), M662_19180.
3. D-Fructose 6-phosphate => D-Fructose 1,6-bisphosphate. ATP + D-Fructose 6-phosphate <=> ADP + D-Fructose 1,6-bisphosphate (R00756, EC 2.7.1.11). Catalysed by 6-phosphofructokinase 1: M662_02710, pfkA (M662_13195); ATP-dependent phosphofructokinase / diphosphate-dependent phosphofructokinase: M662_16405.
4. D-Fructose 1,6-bisphosphate <=> D-Glyceraldehyde 3-phosphate. D-Fructose 1,6-bisphosphate <=> Glycerone phosphate + D-Glyceraldehyde 3-phosphate (R01068, EC 4.1.2.13). Catalysed by fructose-bisphosphate aldolase, class I: M662_02725; fructose-bisphosphate aldolase, class II: M662_16395, fba (M662_17405).

[Further reactions]
  2-Dehydro-3-deoxy-6-phospho-D-gluconate <=> D-Glyceraldehyde 3-phosphate + Pyruvate (R05605, EC 4.1.2.14). Catalysed by 2-dehydro-3-deoxyphosphogluconate aldolase / (4S)-4-hydroxy-2-oxoglutarate aldolase: M662_02910, M662_10845, eda (M662_15490).
  D-Ribose 5-phosphate <=> 5-Phospho-alpha-D-ribose 1-diphosphate. ATP + D-Ribose 5-phosphate <=> AMP + 5-Phospho-alpha-D-ribose 1-diphosphate (R01049, EC 2.7.6.1). Catalysed by ribose-phosphate pyrophosphokinase: M662_00545, M662_02830.
  2-Dehydro-3-deoxy-D-gluconate => 2-Dehydro-3-deoxy-6-phospho-D-gluconate. ATP + 2-Dehydro-3-deoxy-D-gluconate <=> ADP + 2-Dehydro-3-deoxy-6-phospho-D-gluconate (R01541, EC 2.7.1.45). Catalysed by 2-dehydro-3-deoxygluconokinase: M662_02905, M662_10860, M662_15485.
  D-Fructose 6-phosphate <=> D-Fructose 1,6-bisphosphate. Diphosphate + D-Fructose 6-phosphate <=> Orthophosphate + D-Fructose 1,6-bisphosphate (R00764, EC 2.7.1.90). Catalysed by ATP-dependent phosphofructokinase / diphosphate-dependent phosphofructokinase: M662_16405.
  D-Fructose 1,6-bisphosphate => D-Fructose 6-phosphate. D-Fructose 1,6-bisphosphate + H2O <=> D-Fructose 6-phosphate + Orthophosphate (R00762, EC 3.1.3.11). Catalysed by fructose-1,6-bisphosphatase III: M662_06710.
  alpha-D-Glucose 6-phosphate <=> beta-D-Fructose 6-phosphate (R02740, EC 5.3.1.9). Catalysed by glucose-6-phosphate isomerase: M662_13740.
  D-Gluconic acid => 6-Phospho-D-gluconate. ATP + D-Gluconic acid <=> ADP + 6-Phospho-D-gluconate (R01737, EC 2.7.1.12). Catalysed by gluconokinase: M662_16865.
  D-Ribose <=> D-Ribose 5-phosphate. ATP + D-Ribose <=> ADP + D-Ribose 5-phosphate (R01051, EC 2.7.1.15). Catalysed by ribokinase: rbsK (M662_07865).
  alpha-D-Ribose 1-phosphate <=> D-Ribose 5-phosphate (R01057, EC 5.4.2.2, 5.4.2.7). Catalysed by phosphoglucomutase: M662_16795; phosphopentomutase: deoB (M662_10685).
  beta-D-Glucose <=> D-Glucono-1,5-lactone. beta-D-Glucose + NAD+ <=> D-Glucono-1,5-lactone + NADH + H+ (R01520, EC 1.1.1.47). Catalysed by glucose 1-dehydrogenase: M662_07750.
  beta-D-Glucose <=> D-Glucono-1,5-lactone. beta-D-Glucose + NADP+ <=> D-Glucono-1,5-lactone + NADPH + H+ (R01521, EC 1.1.1.47). Catalysed by glucose 1-dehydrogenase: M662_07750.
  2-Deoxy-D-ribose 1-phosphate <=> 2-Deoxy-D-ribose 5-phosphate (R02749, EC 5.4.2.7). Catalysed by phosphopentomutase: deoB.
  2-Deoxy-D-ribose 5-phosphate <=> D-Glyceraldehyde 3-phosphate. 2-Deoxy-D-ribose 5-phosphate <=> D-Glyceraldehyde 3-phosphate + Acetaldehyde (R01066, EC 4.1.2.4). Catalysed by deoxyribose-phosphate aldolase: deoC (M662_12145).
  Deoxyribose <=> 2-Deoxy-D-ribose 5-phosphate. 2-Deoxy-D-ribose 5-phosphate + ADP <=> Deoxyribose + ATP (R02750, EC 2.7.1.15). Catalysed by ribokinase: rbsK.

[Modules complete in this genome]
  Formaldehyde assimilation, ribulose monophosphate pathway (M00345)
  Pentose phosphate pathway (Pentose phosphate cycle) (M00004)
  PRPP biosynthesis, ribose-5P => PRPP (M00005)
  Pentose phosphate pathway, oxidative phase, glucose-6P => ribulose-5P (M00006)
  Pentose phosphate pathway, non-oxidative phase, fructose-6P => ribose-5P (M00007)
  Pentose phosphate pathway, archaea, fructose-6P => ribose-5P (M00580)
